1437453.6 (emmamglass/ProbioticsAndWomensHealth): Ubiquinone and other terpenoid-quinone biosynthesis
Organism: Streptomyces leeuwenhoekii
24 reactions and 57 genes.
The model file names no subsystems; reactions are grouped by the subsystem or pathway that their identifiers have in BiGG, VMH, KEGG or MetaCyc, so a group may be only a fragment of its pathway.
The model names genes by KEGG entries, such as svl:Strvi_2533. These are probably homologs, not this organism's own genes.

reaction | equation | compartment | EC | gene rule | PMID
rxn37937_c: Tyrosine Transaminase | L-Tyrosine + 2-Oxoglutarate ⇌ p-hydroxyphenylpyruvate + L-Glutamate | cytosol | 2.6.1.1, 2.6.1.5, 2.6.1.57 | svl:Strvi_2533 or sle:sle_50880 or fgi:OP10G_4507 or sle:sle_36490 or sle:sle_29920 or sle:sle_52740 or pmut:DPM13_18890 | -
rxn37995_c: 4-Hydroxyphenylpyruvate-Dioxygenase-Rxn.E | O2 + p-hydroxyphenylpyruvate → Homogentisate + CO2 | cytosol | 1.13.11.27 | sle:sle_43450 or sle:sle_11660 or lit:FPZ52_14860 | -
rxn25494_c: 1,4-dihydroxy-2-naphthoyl-CoA hydrolase | 1,4-Dihydroxy-2-naphthoyl-CoA + H2O → 1-4-Dihydroxy-2-naphthoate + CoA + H+ | cytosol | 3.1.2.28 | pye:A6J80_08455 or sle:sle_51330 | -
rxn23797_c: R07501 | 2-Methyl-6-phytylquinol + S-Adenosyl-L-methionine → 2,3-Dimethyl-5-phytylquinol + S-Adenosyl-homocysteine + H+ | cytosol | 2.1.1.-, 2.1.1.295 | micb:MicB006_2026 | -
rxn32357_c: R05614 | 2-Octaprenyl-3-methyl-5-hydroxy-6-methoxy-1,4-benzoquinone + S-Adenosyl-L-methionine ⇌ Ubiquinone-8 + S-Adenosyl-homocysteine + 3 H+ | cytosol | 2.1.1.64 | cgc:Cyagr_0408 or meti:DK427_06210 or app:CAP2UW1_2596 or strf:ASR50_29855 or byi:BYI23_C011930 or chn:A605_06570 or hyb:Q5W_21425 or salo:EF888_05755 or strm:M444_00415 or mthd:A3224_06890 or iva:Isova_2392 | -
rxn03395_c: S-Adenosyl-L-Methionine:3-(All-Trans-Octaprenyl)Benzene-1,2-Diol 2-O-Methyltransferase | 2-Octaprenyl-6-hydroxyphenol + S-Adenosyl-L-methionine ⇌ 2-Octaprenyl-6-methoxyphenol + S-Adenosyl-homocysteine + H+ | cytosol | 2.1.1.222 | cgc:Cyagr_0408 or meti:DK427_06210 or app:CAP2UW1_2596 or strf:ASR50_29855 or byi:BYI23_C011930 or chn:A605_06570 or hyb:Q5W_21425 or salo:EF888_05755 or strm:M444_00415 or mthd:A3224_06890 or iva:Isova_2392 | -
rxn33220_c: S-Adenosyl-L-Methionine:3-Polyprenylcatechol 1-O-Methyltransferase; | 3-Polyprenylcatechol + S-Adenosyl-L-methionine ⇌ 2-Polyprenyl-6-methoxyphenol + S-Adenosyl-homocysteine + H+ | cytosol | 2.1.1.-, 2.1.1.222 | cgc:Cyagr_0408 or meti:DK427_06210 or app:CAP2UW1_2596 or strf:ASR50_29855 or byi:BYI23_C011930 or chn:A605_06570 or hyb:Q5W_21425 or salo:EF888_05755 or strm:M444_00415 or mthd:A3224_06890 or iva:Isova_2392 | -
rxn15785_c: R08781 | 2-Polyprenyl-3-methyl-5-hydroxy-6-methoxy-1,4-benzoquinone + S-Adenosyl-L-methionine ⇌ S-Adenosyl-homocysteine + Q | cytosol | 2.1.1.114, 2.1.1.64 | cgc:Cyagr_0408 or meti:DK427_06210 or app:CAP2UW1_2596 or strf:ASR50_29855 or byi:BYI23_C011930 or chn:A605_06570 or hyb:Q5W_21425 or salo:EF888_05755 or strm:M444_00415 or mthd:A3224_06890 or iva:Isova_2392 | -
rxn15783_c: R08774 | 2-Polyprenyl-6-methoxy-1,4-benzoquinone + S-Adenosyl-L-methionine ⇌ 2-Polyprenyl-3-methyl-6-methoxy-1,4-benzoquinone + S-Adenosyl-homocysteine + H+ | cytosol | 2.1.1.201 | nml:Namu_0972 or dti:Desti_2206 or mba:Mbar_A0008 or scz:ABE83_00570 or sle:sle_30740 or pfu:PF0728 or zpl:ZBT109_0768 or tmr:Tmar_1264 or srm:SRM_01002 or mich:FJK98_01835 | -
rxn06831_c: S-Adenosyl-L-Methione:Demethylmenaquinone Methyltransferase | 2dmmq7 + S-Adenosyl-L-methionine ⇌ S-Adenosyl-homocysteine + H+ + mql7 | cytosol | 2.1.1.163 | nml:Namu_0972 or dti:Desti_2206 or mba:Mbar_A0008 or scz:ABE83_00570 or sle:sle_30740 or pfu:PF0728 or zpl:ZBT109_0768 or tmr:Tmar_1264 or srm:SRM_01002 or mich:FJK98_01835 | -
rxn16584_c: S-adenosyl-L-methione:demethylmenaquinol methyltransferase | Demethylmenaquinol + S-Adenosyl-L-methionine ⇌ S-Adenosyl-homocysteine + H+ + Menaquinol | cytosol | 2.1.1.163 | nml:Namu_0972 or dti:Desti_2206 or mba:Mbar_A0008 or scz:ABE83_00570 or sle:sle_30740 or pfu:PF0728 or zpl:ZBT109_0768 or tmr:Tmar_1264 or srm:SRM_01002 or mich:FJK98_01835 | -
rxn11156_c: Nadh:Menaquinone Oxidoreductase | mql7 + NADH + H+ ⇌ Menaquinol + NAD | cytosol | 1.6.5.2 | rmg:Rhom172_2379 or kra:Krad_0086 or now:GBF35_32755 or dat:HRM2_16600 or sle:sle_30330 or emg:BBD33_11400 or nja:NSJP_0091 or sfk:KY5_6107 | -
rxn03397_c | 2-Octaprenyl-6-methoxy-1,4-benzoquinone + S-Adenosyl-L-methionine → 2-Octaprenyl-3-methyl-6-methoxy-1,4-benzoquinone + S-Adenosyl-homocysteine + H+ | cytosol | 2.1.1.201 | nml:Namu_0972 or dti:Desti_2206 or mba:Mbar_A0008 or scz:ABE83_00570 or sle:sle_30740 or pfu:PF0728 or zpl:ZBT109_0768 or tmr:Tmar_1264 or srm:SRM_01002 or mich:FJK98_01835 | -
rxn04674_c: rxn04674 | Demethylphylloquinone + S-Adenosyl-L-methionine → Vitamin K1 + S-Adenosyl-homocysteine + H+ | cytosol | 2.1.1.163 | nml:Namu_0972 or dti:Desti_2206 or mba:Mbar_A0008 or scz:ABE83_00570 or sle:sle_30740 or pfu:PF0728 or zpl:ZBT109_0768 or tmr:Tmar_1264 or srm:SRM_01002 or mich:FJK98_01835 | -
rxn23800_c: RXN-2562 | delta-Tocopherol + S-Adenosyl-L-methionine → beta-Tocopherol + S-Adenosyl-homocysteine + H+ | cytosol | 2.1.1.95 | mdh:AYM39_13305 or rul:UC8_29360 | -
rxn27334_c: S-adenosyl-L-methionine:gamma-tocopherol 5-O-methyltransferase | gamma-Tocopherol + S-Adenosyl-L-methionine → Vitamin E + S-Adenosyl-homocysteine + H+ | cytosol | 2.1.1.95 | mdh:AYM39_13305 or rul:UC8_29360 | -
rxn17648_c: Sephchc Synthase | 2-Oxoglutarate + H+ + Isochorismate → CO2 + 2-Succinyl-5-enolpyruvyl-6-hydroxy-3-cyclohexene-1-carboxylate | cytosol | 2.2.1.9 | tmr:Tmar_1623 | -
rxn25492_c: 5-Enolpyruvoyl-6-Hydroxy-2-Succinylcyclohex-3-Ene-1-Carboxylate Pyruvate-Lyase [(1R,6R)-6-Hydroxy-2-Succinylcyclohexa-2,4-Diene-1-Carboxylate-Forming] | 2-Succinyl-5-enolpyruvyl-6-hydroxy-3-cyclohexene-1-carboxylate → SHCHC + Pyruvate | cytosol | 4.2.99.20 | lpil:LIP_2424 | -
rxn33766_c: 4-hydroxy-3-polyprenylbenzoate carboxy-lyase | 2-Polyprenylphenol + CO2 ⇌ H+ + 4-Hydroxy-3-polyprenylbenzoate | cytosol | 4.1.1.- | sle:sle_04270 or sle:sle_31090 or din:Selin_2041 or sle:sle_31110 | -
rxn11643_c: Polyisopentenylpyrolinate:4-hydroxybenzoate nonaprenyltransferase | Polyprenyl diphosphate + 4-Hydroxybenzoate ⇌ 4-Hydroxy-3-polyprenylbenzoate + PPi + H+ | cytosol | 2.5.1.-, 2.5.1.39 | sle:sle_11890 or sle:sle_31100 | -
rxn00965_c: 4-Hydroxybenzoyl-CoA hydrolase | 4-Hydroxybenzoyl-CoA + H2O → CoA + H+ + 4-Hydroxybenzoate | cytosol | 3.1.2.23 | lil:LA_3529 | -
rxn03893_c: All-Trans-Octaprenyl-Diphosphate:4-Hydroxybenzoate 3-Octaprenyltransferase | Farnesylfarnesylgeraniol + 4-Hydroxybenzoate → 3-Octaprenyl-4-hydroxybenzoate + PPi + H+ | cytosol | 2.5.1.-, 2.5.1.39 | sle:sle_11890 or sle:sle_31100 | -
rxn14263_c: futalosine ribohydrolase | Futalosine + H2O ⇌ Dehypoxanthine futalosine + HYXN | cytosol | 3.2.2.26 | sle:sle_39460 | -
rxn15754_c: R08588 | Dehypoxanthine futalosine → Cyclic de-hypoxanthine futalosine + 2 H+ | cytosol | 1.21.-.- | llu:AKJ09_06556 or kyr:CVV65_07740 or scw:TU94_19005 | -

Genes: svl:Strvi_2533, sle:sle_50880, fgi:OP10G_4507, sle:sle_36490, sle:sle_29920, sle:sle_52740, pmut:DPM13_18890, pye:A6J80_08455, sle:sle_51330, rmg:Rhom172_2379, kra:Krad_0086, now:GBF35_32755, dat:HRM2_16600, sle:sle_30330, emg:BBD33_11400, nja:NSJP_0091, sfk:KY5_6107, micb:MicB006_2026, cgc:Cyagr_0408, meti:DK427_06210, app:CAP2UW1_2596, strf:ASR50_29855, byi:BYI23_C011930, chn:A605_06570, hyb:Q5W_21425, salo:EF888_05755, strm:M444_00415, mthd:A3224_06890, iva:Isova_2392, sle:sle_11890, sle:sle_31100, sle:sle_43450, sle:sle_11660, lit:FPZ52_14860, nml:Namu_0972, dti:Desti_2206, mba:Mbar_A0008, scz:ABE83_00570, sle:sle_30740, pfu:PF0728, zpl:ZBT109_0768, tmr:Tmar_1264, srm:SRM_01002, mich:FJK98_01835, lpil:LIP_2424, llu:AKJ09_06556, kyr:CVV65_07740, scw:TU94_19005, mdh:AYM39_13305, rul:UC8_29360, tmr:Tmar_1623, sle:sle_04270, sle:sle_31090, din:Selin_2041, sle:sle_31110, lil:LA_3529, sle:sle_39460